Transport, Lysosomal in an organism or community that the file does not name (part 1 of 2)
Subsystem of 0349f526-7816-4a7d-9967-1f75dd9ff00a (blhansen/GEM_method_review), a genome-scale metabolic model of an organism or community that the file does not name. It holds 47 reactions and 23 genes.
The model file names no subsystems; reactions are grouped by the subsystem or pathway that their identifiers have in BiGG, VMH, KEGG or MetaCyc, so a group may be only a fragment of its pathway.

1. 5-glutamyl-10FTHF transport, lysosomal (10FTHF5GLUtl)
   10-formyltetrahydrofolate-[Glu](5) [cytoplasm] => 10-formyltetrahydrofolate-[Glu](5) [lysosome]

2. 6-glutamyl-10FTHF transport, lysosomal (10FTHF6GLUtl)
   10-formyltetrahydrofolate-[Glu](6) [cytoplasm] => 10-formyltetrahydrofolate-[Glu](6) [lysosome]

3. 7-glutamyl-10FTHF transport, lysosomal (10FTHF7GLUtl)
   10-formyltetrahydrofolate-[Glu](7) [cytoplasm] => 10-formyltetrahydrofolate-[Glu](7) [lysosome]

4. 10-Formyltetrahydrofolate lysosomal transport via diffusion (10FTHFtl)
   10-formyltetrahydrofolate(2-) [cytoplasm] <=> 10-formyltetrahydrofolate(2-) [lysosome]

5. 5-glutamyl-DHF transport, lysosomal (5DHFtl)
   pentaglutamyl folate (DHF) [cytoplasm] => pentaglutamyl folate (DHF) [lysosome]

6. 5-glutamyl-THF transport, lysosomal (5THFtl)
   pentaglutamyl folate (THF) [cytoplasm] => pentaglutamyl folate (THF) [lysosome]

7. 6-glutamyl-DHF transport, lysosomal (6DHFtl)
   hexaglutamyl folate (DHF) [cytoplasm] => hexaglutamyl folate (DHF) [lysosome]

8. 6-glutamyl-THF transport, lysosomal (6THFtl)
   hexaglutamyl folate (THF) [cytoplasm] => hexaglutamyl folate (THF) [lysosome]

9. 7-glutamyl-DHF transport, lysosomal (7DHFtl)
   heptaglutamyl folate (DHF) [cytoplasm] => heptaglutamyl folate (DHF) [lysosome]

10. 7-glutamyl-THF transport, lysosomal (7THFtl)
   heptaglutamyl folate (THF) [cytoplasm] => heptaglutamyl folate (THF) [lysosome]

11. acgagbside hs intracellular transport (ACGAGBSIDEtl)
   alpha GalNAc globoside [cytoplasm] <=> alpha GalNAc globoside [lysosome]

12. N-acetyl-glucosamine lysosomal efflux (ACGAMtly)
   aldehydo-N-acetyl-D-glucosamine [lysosome] => aldehydo-N-acetyl-D-glucosamine [cytoplasm]

13. N-acetylneuraminate transport into lysososme (ACNAMlt)
   N-acetylneuraminate [cytoplasm] + proton [cytoplasm] <=> N-acetylneuraminate [lysosome] + proton [lysosome]
   Genes: HGNC:10933

14. V-type ATPase, H+ transporting, lysosomal (ATPasel), EC 3.6.3.14
   ATP(4-) [cytoplasm] + water [cytoplasm] => ADP(3-) [cytoplasm] + proton [lysosome] + hydrogenphosphate [cytoplasm]
   Genes: (HGNC:11647 and HGNC:13527 and HGNC:13724 and HGNC:16832 and HGNC:18125 and HGNC:18264 and HGNC:18265 and HGNC:18303 and HGNC:851 and HGNC:853 and HGNC:855 and HGNC:861 and HGNC:863) or (HGNC:11647 and HGNC:13527 and HGNC:13724 and HGNC:16832 and HGNC:18125 and HGNC:18264 and HGNC:18265 and HGNC:18303 and HGNC:851 and HGNC:854 and HGNC:855 and HGNC:861 and HGNC:863) or (HGNC:11647 and HGNC:13527 and HGNC:13724 and HGNC:16832 and HGNC:18125 and HGNC:18264 and HGNC:18303 and HGNC:851 and HGNC:853 and HGNC:855 and HGNC:861 and HGNC:862 and HGNC:863) or (HGNC:11647 and HGNC:13527 and HGNC:13724 and HGNC:16832 and HGNC:18125 and HGNC:18264 and HGNC:18303 and HGNC:851 and HGNC:853 and HGNC:855 and HGNC:861 and HGNC:863 and HGNC:864) or (HGNC:11647 and HGNC:13527 and HGNC:13724 and HGNC:16832 and HGNC:18125 and HGNC:18264 and HGNC:18303 and HGNC:851 and HGNC:854 and HGNC:855 and HGNC:861 and HGNC:862 and HGNC:863) or (HGNC:11647 and HGNC:13527 and HGNC:13724 and HGNC:16832 and HGNC:18125 and HGNC:18264 and HGNC:18303 and HGNC:851 and HGNC:854 and HGNC:855 and HGNC:861 and HGNC:863 and HGNC:864) or (HGNC:11647 and HGNC:13527 and HGNC:13724 and HGNC:16832 and HGNC:18125 and HGNC:18265 and HGNC:18303 and HGNC:851 and HGNC:853 and HGNC:855 and HGNC:856 and HGNC:861 and HGNC:863) or (HGNC:11647 and HGNC:13527 and HGNC:13724 and HGNC:16832 and HGNC:18125 and HGNC:18265 and HGNC:18303 and HGNC:851 and HGNC:854 and HGNC:855 and HGNC:856 and HGNC:861 and HGNC:863) or (HGNC:11647 and HGNC:13527 and HGNC:13724 and HGNC:16832 and HGNC:18125 and HGNC:18303 and HGNC:851 and HGNC:853 and HGNC:855 and HGNC:856 and HGNC:861 and HGNC:862 and HGNC:863) or (HGNC:11647 and HGNC:13527 and HGNC:13724 and HGNC:16832 and HGNC:18125 and HGNC:18303 and HGNC:851 and HGNC:853 and HGNC:855 and HGNC:856 and HGNC:861 and HGNC:863 and HGNC:864) or (HGNC:11647 and HGNC:13527 and HGNC:13724 and HGNC:16832 and HGNC:18125 and HGNC:18303 and HGNC:851 and HGNC:854 and HGNC:855 and HGNC:856 and HGNC:861 and HGNC:862 and HGNC:863) or (HGNC:11647 and HGNC:13527 and HGNC:13724 and HGNC:16832 and HGNC:18125 and HGNC:18303 and HGNC:851 and HGNC:854 and HGNC:855 and HGNC:856 and HGNC:861 and HGNC:863 and HGNC:864) or (HGNC:11647 and HGNC:13527 and HGNC:13724 and HGNC:16832 and HGNC:18264 and HGNC:18265 and HGNC:18303 and HGNC:851 and HGNC:853 and HGNC:855 and HGNC:857 and HGNC:861 and HGNC:863) or (HGNC:11647 and HGNC:13527 and HGNC:13724 and HGNC:16832 and HGNC:18264 and HGNC:18265 and HGNC:18303 and HGNC:851 and HGNC:854 and HGNC:855 and HGNC:857 and HGNC:861 and HGNC:863) or (HGNC:11647 and HGNC:13527 and HGNC:13724 and HGNC:16832 and HGNC:18264 and HGNC:18303 and HGNC:851 and HGNC:853 and HGNC:855 and HGNC:857 and HGNC:861 and HGNC:862 and HGNC:863) or (HGNC:11647 and HGNC:13527 and HGNC:13724 and HGNC:16832 and HGNC:18264 and HGNC:18303 and HGNC:851 and HGNC:853 and HGNC:855 and HGNC:857 and HGNC:861 and HGNC:863 and HGNC:864) or (HGNC:11647 and HGNC:13527 and HGNC:13724 and HGNC:16832 and HGNC:18264 and HGNC:18303 and HGNC:851 and HGNC:854 and HGNC:855 and HGNC:857 and HGNC:861 and HGNC:862 and HGNC:863) or (HGNC:11647 and HGNC:13527 and HGNC:13724 and HGNC:16832 and HGNC:18264 and HGNC:18303 and HGNC:851 and HGNC:854 and HGNC:855 and HGNC:857 and HGNC:861 and HGNC:863 and HGNC:864) or (HGNC:11647 and HGNC:13527 and HGNC:13724 and HGNC:16832 and HGNC:18265 and HGNC:18303 and HGNC:851 and HGNC:853 and HGNC:855 and HGNC:856 and HGNC:857 and HGNC:861 and HGNC:863) or (HGNC:11647 and HGNC:13527 and HGNC:13724 and HGNC:16832 and HGNC:18265 and HGNC:18303 and HGNC:851 and HGNC:854 and HGNC:855 and HGNC:856 and HGNC:857 and HGNC:861 and HGNC:863) or (HGNC:11647 and HGNC:13527 and HGNC:13724 and HGNC:16832 and HGNC:18303 and HGNC:851 and HGNC:853 and HGNC:855 and HGNC:856 and HGNC:857 and HGNC:861 and HGNC:862 and HGNC:863) or (HGNC:11647 and HGNC:13527 and HGNC:13724 and HGNC:16832 and HGNC:18303 and HGNC:851 and HGNC:853 and HGNC:855 and HGNC:856 and HGNC:857 and HGNC:861 and HGNC:863 and HGNC:864) or (HGNC:11647 and HGNC:13527 and HGNC:13724 and HGNC:16832 and HGNC:18303 and HGNC:851 and HGNC:854 and HGNC:855 and HGNC:856 and HGNC:857 and HGNC:861 and HGNC:862 and HGNC:863) or (HGNC:11647 and HGNC:13527 and HGNC:13724 and HGNC:16832 and HGNC:18303 and HGNC:851 and HGNC:854 and HGNC:855 and HGNC:856 and HGNC:857 and HGNC:861 and HGNC:863 and HGNC:864) or (HGNC:11647 and HGNC:13527 and HGNC:16832 and HGNC:18125 and HGNC:18264 and HGNC:18265 and HGNC:18266 and HGNC:18303 and HGNC:851 and HGNC:853 and HGNC:855 and HGNC:861 and HGNC:863) or (HGNC:11647 and HGNC:13527 and HGNC:16832 and HGNC:18125 and HGNC:18264 and HGNC:18265 and HGNC:18266 and HGNC:18303 and HGNC:851 and HGNC:854 and HGNC:855 and HGNC:861 and HGNC:863) or (HGNC:11647 and HGNC:13527 and HGNC:16832 and HGNC:18125 and HGNC:18264 and HGNC:18266 and HGNC:18303 and HGNC:851 and HGNC:853 and HGNC:855 and HGNC:861 and HGNC:862 and HGNC:863) or (HGNC:11647 and HGNC:13527 and HGNC:16832 and HGNC:18125 and HGNC:18264 and HGNC:18266 and HGNC:18303 and HGNC:851 and HGNC:853 and HGNC:855 and HGNC:861 and HGNC:863 and HGNC:864) or (HGNC:11647 and HGNC:13527 and HGNC:16832 and HGNC:18125 and HGNC:18264 and HGNC:18266 and HGNC:18303 and HGNC:851 and HGNC:854 and HGNC:855 and HGNC:861 and HGNC:862 and HGNC:863) or (HGNC:11647 and HGNC:13527 and HGNC:16832 and HGNC:18125 and HGNC:18264 and HGNC:18266 and HGNC:18303 and HGNC:851 and HGNC:854 and HGNC:855 and HGNC:861 and HGNC:863 and HGNC:864) or (HGNC:11647 and HGNC:13527 and HGNC:16832 and HGNC:18125 and HGNC:18265 and HGNC:18266 and HGNC:18303 and HGNC:851 and HGNC:853 and HGNC:855 and HGNC:856 and HGNC:861 and HGNC:863) or (HGNC:11647 and HGNC:13527 and HGNC:16832 and HGNC:18125 and HGNC:18265 and HGNC:18266 and HGNC:18303 and HGNC:851 and HGNC:854 and HGNC:855 and HGNC:856 and HGNC:861 and HGNC:863) or (HGNC:11647 and HGNC:13527 and HGNC:16832 and HGNC:18125 and HGNC:18266 and HGNC:18303 and HGNC:851 and HGNC:853 and HGNC:855 and HGNC:856 and HGNC:861 and HGNC:862 and HGNC:863) or (HGNC:11647 and HGNC:13527 and HGNC:16832 and HGNC:18125 and HGNC:18266 and HGNC:18303 and HGNC:851 and HGNC:853 and HGNC:855 and HGNC:856 and HGNC:861 and HGNC:863 and HGNC:864) or (HGNC:11647 and HGNC:13527 and HGNC:16832 and HGNC:18125 and HGNC:18266 and HGNC:18303 and HGNC:851 and HGNC:854 and HGNC:855 and HGNC:856 and HGNC:861 and HGNC:862 and HGNC:863) or (HGNC:11647 and HGNC:13527 and HGNC:16832 and HGNC:18125 and HGNC:18266 and HGNC:18303 and HGNC:851 and HGNC:854 and HGNC:855 and HGNC:856 and HGNC:861 and HGNC:863 and HGNC:864) or (HGNC:11647 and HGNC:13527 and HGNC:16832 and HGNC:18264 and HGNC:18265 and HGNC:18266 and HGNC:18303 and HGNC:851 and HGNC:853 and HGNC:855 and HGNC:857 and HGNC:861 and HGNC:863) or (HGNC:11647 and HGNC:13527 and HGNC:16832 and HGNC:18264 and HGNC:18265 and HGNC:18266 and HGNC:18303 and HGNC:851 and HGNC:854 and HGNC:855 and HGNC:857 and HGNC:861 and HGNC:863) or (HGNC:11647 and HGNC:13527 and HGNC:16832 and HGNC:18264 and HGNC:18266 and HGNC:18303 and HGNC:851 and HGNC:853 and HGNC:855 and HGNC:857 and HGNC:861 and HGNC:862 and HGNC:863) or (HGNC:11647 and HGNC:13527 and HGNC:16832 and HGNC:18264 and HGNC:18266 and HGNC:18303 and HGNC:851 and HGNC:853 and HGNC:855 and HGNC:857 and HGNC:861 and HGNC:863 and HGNC:864) or (HGNC:11647 and HGNC:13527 and HGNC:16832 and HGNC:18264 and HGNC:18266 and HGNC:18303 and HGNC:851 and HGNC:854 and HGNC:855 and HGNC:857 and HGNC:861 and HGNC:862 and HGNC:863) or (HGNC:11647 and HGNC:13527 and HGNC:16832 and HGNC:18264 and HGNC:18266 and HGNC:18303 and HGNC:851 and HGNC:854 and HGNC:855 and HGNC:857 and HGNC:861 and HGNC:863 and HGNC:864) or (HGNC:11647 and HGNC:13527 and HGNC:16832 and HGNC:18265 and HGNC:18266 and HGNC:18303 and HGNC:851 and HGNC:853 and HGNC:855 and HGNC:856 and HGNC:857 and HGNC:861 and HGNC:863) or (HGNC:11647 and HGNC:13527 and HGNC:16832 and HGNC:18265 and HGNC:18266 and HGNC:18303 and HGNC:851 and HGNC:854 and HGNC:855 and HGNC:856 and HGNC:857 and HGNC:861 and HGNC:863) or (HGNC:11647 and HGNC:13527 and HGNC:16832 and HGNC:18266 and HGNC:18303 and HGNC:851 and HGNC:853 and HGNC:855 and HGNC:856 and HGNC:857 and HGNC:861 and HGNC:862 and HGNC:863) or (HGNC:11647 and HGNC:13527 and HGNC:16832 and HGNC:18266 and HGNC:18303 and HGNC:851 and HGNC:853 and HGNC:855 and HGNC:856 and HGNC:857 and HGNC:861 and HGNC:863 and HGNC:864) or (HGNC:11647 and HGNC:13527 and HGNC:16832 and HGNC:18266 and HGNC:18303 and HGNC:851 and HGNC:854 and HGNC:855 and HGNC:856 and HGNC:857 and HGNC:861 and HGNC:862 and HGNC:863) or (HGNC:11647 and HGNC:13527 and HGNC:16832 and HGNC:18266 and HGNC:18303 and HGNC:851 and HGNC:854 and HGNC:855 and HGNC:856 and HGNC:857 and HGNC:861 and HGNC:863 and HGNC:864) or (HGNC:13527 and HGNC:13724 and HGNC:16832 and HGNC:18125 and HGNC:18264 and HGNC:18265 and HGNC:18303 and HGNC:18481 and HGNC:851 and HGNC:853 and HGNC:855 and HGNC:861 and HGNC:863) or (HGNC:13527 and HGNC:13724 and HGNC:16832 and HGNC:18125 and HGNC:18264 and HGNC:18265 and HGNC:18303 and HGNC:18481 and HGNC:851 and HGNC:854 and HGNC:855 and HGNC:861 and HGNC:863) or (HGNC:13527 and HGNC:13724 and HGNC:16832 and HGNC:18125 and HGNC:18264 and HGNC:18265 and HGNC:18303 and HGNC:851 and HGNC:853 and HGNC:855 and HGNC:861 and HGNC:863 and HGNC:865) or (HGNC:13527 and HGNC:13724 and HGNC:16832 and HGNC:18125 and HGNC:18264 and HGNC:18265 and HGNC:18303 and HGNC:851 and HGNC:853 and HGNC:855 and HGNC:861 and HGNC:863 and HGNC:866) or (HGNC:13527 and HGNC:13724 and HGNC:16832 and HGNC:18125 and HGNC:18264 and HGNC:18265 and HGNC:18303 and HGNC:851 and HGNC:854 and HGNC:855 and HGNC:861 and HGNC:863 and HGNC:865) or (HGNC:13527 and HGNC:13724 and HGNC:16832 and HGNC:18125 and HGNC:18264 and HGNC:18265 and HGNC:18303 and HGNC:851 and HGNC:854 and HGNC:855 and HGNC:861 and HGNC:863 and HGNC:866) or (HGNC:13527 and HGNC:13724 and HGNC:16832 and HGNC:18125 and HGNC:18264 and HGNC:18303 and HGNC:18481 and HGNC:851 and HGNC:853 and HGNC:855 and HGNC:861 and HGNC:862 and HGNC:863) or (HGNC:13527 and HGNC:13724 and HGNC:16832 and HGNC:18125 and HGNC:18264 and HGNC:18303 and HGNC:18481 and HGNC:851 and HGNC:853 and HGNC:855 and HGNC:861 and HGNC:863 and HGNC:864) or (HGNC:13527 and HGNC:13724 and HGNC:16832 and HGNC:18125 and HGNC:18264 and HGNC:18303 and HGNC:18481 and HGNC:851 and HGNC:854 and HGNC:855 and HGNC:861 and HGNC:862 and HGNC:863) or (HGNC:13527 and HGNC:13724 and HGNC:16832 and HGNC:18125 and HGNC:18264 and HGNC:18303 and HGNC:18481 and HGNC:851 and HGNC:854 and HGNC:855 and HGNC:861 and HGNC:863 and HGNC:864) or (HGNC:13527 and HGNC:13724 and HGNC:16832 and HGNC:18125 and HGNC:18264 and HGNC:18303 and HGNC:851 and HGNC:853 and HGNC:855 and HGNC:861 and HGNC:862 and HGNC:863 and HGNC:865) or (HGNC:13527 and HGNC:13724 and HGNC:16832 and HGNC:18125 and HGNC:18264 and HGNC:18303 and HGNC:851 and HGNC:853 and HGNC:855 and HGNC:861 and HGNC:862 and HGNC:863 and HGNC:866) or (HGNC:13527 and HGNC:13724 and HGNC:16832 and HGNC:18125 and HGNC:18264 and HGNC:18303 and HGNC:851 and HGNC:853 and HGNC:855 and HGNC:861 and HGNC:863 and HGNC:864 and HGNC:865) or (HGNC:13527 and HGNC:13724 and HGNC:16832 and HGNC:18125 and HGNC:18264 and HGNC:18303 and HGNC:851 and HGNC:853 and HGNC:855 and HGNC:861 and HGNC:863 and HGNC:864 and HGNC:866) or (HGNC:13527 and HGNC:13724 and HGNC:16832 and HGNC:18125 and HGNC:18264 and HGNC:18303 and HGNC:851 and HGNC:854 and HGNC:855 and HGNC:861 and HGNC:862 and HGNC:863 and HGNC:865) or (HGNC:13527 and HGNC:13724 and HGNC:16832 and HGNC:18125 and HGNC:18264 and HGNC:18303 and HGNC:851 and HGNC:854 and HGNC:855 and HGNC:861 and HGNC:862 and HGNC:863 and HGNC:866) or (HGNC:13527 and HGNC:13724 and HGNC:16832 and HGNC:18125 and HGNC:18264 and HGNC:18303 and HGNC:851 and HGNC:854 and HGNC:855 and HGNC:861 and HGNC:863 and HGNC:864 and HGNC:865) or (HGNC:13527 and HGNC:13724 and HGNC:16832 and HGNC:18125 and HGNC:18264 and HGNC:18303 and HGNC:851 and HGNC:854 and HGNC:855 and HGNC:861 and HGNC:863 and HGNC:864 and HGNC:866) or (HGNC:13527 and HGNC:13724 and HGNC:16832 and HGNC:18125 and HGNC:18265 and HGNC:18303 and HGNC:18481 and HGNC:851 and HGNC:853 and HGNC:855 and HGNC:856 and HGNC:861 and HGNC:863) or (HGNC:13527 and HGNC:13724 and HGNC:16832 and HGNC:18125 and HGNC:18265 and HGNC:18303 and HGNC:18481 and HGNC:851 and HGNC:854 and HGNC:855 and HGNC:856 and HGNC:861 and HGNC:863) or (HGNC:13527 and HGNC:13724 and HGNC:16832 and HGNC:18125 and HGNC:18265 and HGNC:18303 and HGNC:851 and HGNC:853 and HGNC:855 and HGNC:856 and HGNC:861 and HGNC:863 and HGNC:865) or (HGNC:13527 and HGNC:13724 and HGNC:16832 and HGNC:18125 and HGNC:18265 and HGNC:18303 and HGNC:851 and HGNC:853 and HGNC:855 and HGNC:856 and HGNC:861 and HGNC:863 and HGNC:866) or (HGNC:13527 and HGNC:13724 and HGNC:16832 and HGNC:18125 and HGNC:18265 and HGNC:18303 and HGNC:851 and HGNC:854 and HGNC:855 and HGNC:856 and HGNC:861 and HGNC:863 and HGNC:865) or (HGNC:13527 and HGNC:13724 and HGNC:16832 and HGNC:18125 and HGNC:18265 and HGNC:18303 and HGNC:851 and HGNC:854 and HGNC:855 and HGNC:856 and HGNC:861 and HGNC:863 and HGNC:866) or (HGNC:13527 and HGNC:13724 and HGNC:16832 and HGNC:18125 and HGNC:18303 and HGNC:18481 and HGNC:851 and HGNC:853 and HGNC:855 and HGNC:856 and HGNC:861 and HGNC:862 and HGNC:863) or (HGNC:13527 and HGNC:13724 and HGNC:16832 and HGNC:18125 and HGNC:18303 and HGNC:18481 and HGNC:851 and HGNC:853 and HGNC:855 and HGNC:856 and HGNC:861 and HGNC:863 and HGNC:864) or (HGNC:13527 and HGNC:13724 and HGNC:16832 and HGNC:18125 and HGNC:18303 and HGNC:18481 and HGNC:851 and HGNC:854 and HGNC:855 and HGNC:856 and HGNC:861 and HGNC:862 and HGNC:863) or (HGNC:13527 and HGNC:13724 and HGNC:16832 and HGNC:18125 and HGNC:18303 and HGNC:18481 and HGNC:851 and HGNC:854 and HGNC:855 and HGNC:856 and HGNC:861 and HGNC:863 and HGNC:864) or (HGNC:13527 and HGNC:13724 and HGNC:16832 and HGNC:18125 and HGNC:18303 and HGNC:851 and HGNC:853 and HGNC:855 and HGNC:856 and HGNC:861 and HGNC:862 and HGNC:863 and HGNC:865) or (HGNC:13527 and HGNC:13724 and HGNC:16832 and HGNC:18125 and HGNC:18303 and HGNC:851 and HGNC:853 and HGNC:855 and HGNC:856 and HGNC:861 and HGNC:862 and HGNC:863 and HGNC:866) or (HGNC:13527 and HGNC:13724 and HGNC:16832 and HGNC:18125 and HGNC:18303 and HGNC:851 and HGNC:853 and HGNC:855 and HGNC:856 and HGNC:861 and HGNC:863 and HGNC:864 and HGNC:865) or (HGNC:13527 and HGNC:13724 and HGNC:16832 and HGNC:18125 and HGNC:18303 and HGNC:851 and HGNC:853 and HGNC:855 and HGNC:856 and HGNC:861 and HGNC:863 and HGNC:864 and HGNC:866) or (HGNC:13527 and HGNC:13724 and HGNC:16832 and HGNC:18125 and HGNC:18303 and HGNC:851 and HGNC:854 and HGNC:855 and HGNC:856 and HGNC:861 and HGNC:862 and HGNC:863 and HGNC:865) or (HGNC:13527 and HGNC:13724 and HGNC:16832 and HGNC:18125 and HGNC:18303 and HGNC:851 and HGNC:854 and HGNC:855 and HGNC:856 and HGNC:861 and HGNC:862 and HGNC:863 and HGNC:866) or (HGNC:13527 and HGNC:13724 and HGNC:16832 and HGNC:18125 and HGNC:18303 and HGNC:851 and HGNC:854 and HGNC:855 and HGNC:856 and HGNC:861 and HGNC:863 and HGNC:864 and HGNC:865) or (HGNC:13527 and HGNC:13724 and HGNC:16832 and HGNC:18125 and HGNC:18303 and HGNC:851 and HGNC:854 and HGNC:855 and HGNC:856 and HGNC:861 and HGNC:863 and HGNC:864 and HGNC:866) or (HGNC:13527 and HGNC:13724 and HGNC:16832 and HGNC:18264 and HGNC:18265 and HGNC:18303 and HGNC:18481 and HGNC:851 and HGNC:853 and HGNC:855 and HGNC:857 and HGNC:861 and HGNC:863) or (HGNC:13527 and HGNC:13724 and HGNC:16832 and HGNC:18264 and HGNC:18265 and HGNC:18303 and HGNC:18481 and HGNC:851 and HGNC:854 and HGNC:855 and HGNC:857 and HGNC:861 and HGNC:863) or (HGNC:13527 and HGNC:13724 and HGNC:16832 and HGNC:18264 and HGNC:18265 and HGNC:18303 and HGNC:851 and HGNC:853 and HGNC:855 and HGNC:857 and HGNC:861 and HGNC:863 and HGNC:865) or (HGNC:13527 and HGNC:13724 and HGNC:16832 and HGNC:18264 and HGNC:18265 and HGNC:18303 and HGNC:851 and HGNC:853 and HGNC:855 and HGNC:857 and HGNC:861 and HGNC:863 and HGNC:866) or (HGNC:13527 and HGNC:13724 and HGNC:16832 and HGNC:18264 and HGNC:18265 and HGNC:18303 and HGNC:851 and HGNC:854 and HGNC:855 and HGNC:857 and HGNC:861 and HGNC:863 and HGNC:865) or (HGNC:13527 and HGNC:13724 and HGNC:16832 and HGNC:18264 and HGNC:18265 and HGNC:18303 and HGNC:851 and HGNC:854 and HGNC:855 and HGNC:857 and HGNC:861 and HGNC:863 and HGNC:866) or (HGNC:13527 and HGNC:13724 and HGNC:16832 and HGNC:18264 and HGNC:18303 and HGNC:18481 and HGNC:851 and HGNC:853 and HGNC:855 and HGNC:857 and HGNC:861 and HGNC:862 and HGNC:863) or (HGNC:13527 and HGNC:13724 and HGNC:16832 and HGNC:18264 and HGNC:18303 and HGNC:18481 and HGNC:851 and HGNC:853 and HGNC:855 and HGNC:857 and HGNC:861 and HGNC:863 and HGNC:864) or (HGNC:13527 and HGNC:13724 and HGNC:16832 and HGNC:18264 and HGNC:18303 and HGNC:18481 and HGNC:851 and HGNC:854 and HGNC:855 and HGNC:857 and HGNC:861 and HGNC:862 and HGNC:863) or (HGNC:13527 and HGNC:13724 and HGNC:16832 and HGNC:18264 and HGNC:18303 and HGNC:18481 and HGNC:851 and HGNC:854 and HGNC:855 and HGNC:857 and HGNC:861 and HGNC:863 and HGNC:864) or (HGNC:13527 and HGNC:13724 and HGNC:16832 and HGNC:18264 and HGNC:18303 and HGNC:851 and HGNC:853 and HGNC:855 and HGNC:857 and HGNC:861 and HGNC:862 and HGNC:863 and HGNC:865) or (HGNC:13527 and HGNC:13724 and HGNC:16832 and HGNC:18264 and HGNC:18303 and HGNC:851 and HGNC:853 and HGNC:855 and HGNC:857 and HGNC:861 and HGNC:862 and HGNC:863 and HGNC:866) or (HGNC:13527 and HGNC:13724 and HGNC:16832 and HGNC:18264 and HGNC:18303 and HGNC:851 and HGNC:853 and HGNC:855 and HGNC:857 and HGNC:861 and HGNC:863 and HGNC:864 and HGNC:865) or (HGNC:13527 and HGNC:13724 and HGNC:16832 and HGNC:18264 and HGNC:18303 and HGNC:851 and HGNC:853 and HGNC:855 and HGNC:857 and HGNC:861 and HGNC:863 and HGNC:864 and HGNC:866) or (HGNC:13527 and HGNC:13724 and HGNC:16832 and HGNC:18264 and HGNC:18303 and HGNC:851 and HGNC:854 and HGNC:855 and HGNC:857 and HGNC:861 and HGNC:862 and HGNC:863 and HGNC:865) or (HGNC:13527 and HGNC:13724 and HGNC:16832 and HGNC:18264 and HGNC:18303 and HGNC:851 and HGNC:854 and HGNC:855 and HGNC:857 and HGNC:861 and HGNC:862 and HGNC:863 and HGNC:866) or (HGNC:13527 and HGNC:13724 and HGNC:16832 and HGNC:18264 and HGNC:18303 and HGNC:851 and HGNC:854 and HGNC:855 and HGNC:857 and HGNC:861 and HGNC:863 and HGNC:864 and HGNC:865) or (HGNC:13527 and HGNC:13724 and HGNC:16832 and HGNC:18264 and HGNC:18303 and HGNC:851 and HGNC:854 and HGNC:855 and HGNC:857 and HGNC:861 and HGNC:863 and HGNC:864 and HGNC:866) or (HGNC:13527 and HGNC:13724 and HGNC:16832 and HGNC:18265 and HGNC:18303 and HGNC:18481 and HGNC:851 and HGNC:853 and HGNC:855 and HGNC:856 and HGNC:857 and HGNC:861 and HGNC:863) or (HGNC:13527 and HGNC:13724 and HGNC:16832 and HGNC:18265 and HGNC:18303 and HGNC:18481 and HGNC:851 and HGNC:854 and HGNC:855 and HGNC:856 and HGNC:857 and HGNC:861 and HGNC:863) or (HGNC:13527 and HGNC:13724 and HGNC:16832 and HGNC:18265 and HGNC:18303 and HGNC:851 and HGNC:853 and HGNC:855 and HGNC:856 and HGNC:857 and HGNC:861 and HGNC:863 and HGNC:865) or (HGNC:13527 and HGNC:13724 and HGNC:16832 and HGNC:18265 and HGNC:18303 and HGNC:851 and HGNC:853 and HGNC:855 and HGNC:856 and HGNC:857 and HGNC:861 and HGNC:863 and HGNC:866) or (HGNC:13527 and HGNC:13724 and HGNC:16832 and HGNC:18265 and HGNC:18303 and HGNC:851 and HGNC:854 and HGNC:855 and HGNC:856 and HGNC:857 and HGNC:861 and HGNC:863 and HGNC:865) or (HGNC:13527 and HGNC:13724 and HGNC:16832 and HGNC:18265 and HGNC:18303 and HGNC:851 and HGNC:854 and HGNC:855 and HGNC:856 and HGNC:857 and HGNC:861 and HGNC:863 and HGNC:866) or (HGNC:13527 and HGNC:13724 and HGNC:16832 and HGNC:18303 and HGNC:18481 and HGNC:851 and HGNC:853 and HGNC:855 and HGNC:856 and HGNC:857 and HGNC:861 and HGNC:862 and HGNC:863) or (HGNC:13527 and HGNC:13724 and HGNC:16832 and HGNC:18303 and HGNC:18481 and HGNC:851 and HGNC:853 and HGNC:855 and HGNC:856 and HGNC:857 and HGNC:861 and HGNC:863 and HGNC:864) or (HGNC:13527 and HGNC:13724 and HGNC:16832 and HGNC:18303 and HGNC:18481 and HGNC:851 and HGNC:854 and HGNC:855 and HGNC:856 and HGNC:857 and HGNC:861 and HGNC:862 and HGNC:863) or (HGNC:13527 and HGNC:13724 and HGNC:16832 and HGNC:18303 and HGNC:18481 and HGNC:851 and HGNC:854 and HGNC:855 and HGNC:856 and HGNC:857 and HGNC:861 and HGNC:863 and HGNC:864) or (HGNC:13527 and HGNC:13724 and HGNC:16832 and HGNC:18303 and HGNC:851 and HGNC:853 and HGNC:855 and HGNC:856 and HGNC:857 and HGNC:861 and HGNC:862 and HGNC:863 and HGNC:865) or (HGNC:13527 and HGNC:13724 and HGNC:16832 and HGNC:18303 and HGNC:851 and HGNC:853 and HGNC:855 and HGNC:856 and HGNC:857 and HGNC:861 and HGNC:862 and HGNC:863 and HGNC:866) or (HGNC:13527 and HGNC:13724 and HGNC:16832 and HGNC:18303 and HGNC:851 and HGNC:853 and HGNC:855 and HGNC:856 and HGNC:857 and HGNC:861 and HGNC:863 and HGNC:864 and HGNC:865) or (HGNC:13527 and HGNC:13724 and HGNC:16832 and HGNC:18303 and HGNC:851 and HGNC:853 and HGNC:855 and HGNC:856 and HGNC:857 and HGNC:861 and HGNC:863 and HGNC:864 and HGNC:866) or (HGNC:13527 and HGNC:13724 and HGNC:16832 and HGNC:18303 and HGNC:851 and HGNC:854 and HGNC:855 and HGNC:856 and HGNC:857 and HGNC:861 and HGNC:862 and HGNC:863 and HGNC:865) or (HGNC:13527 and HGNC:13724 and HGNC:16832 and HGNC:18303 and HGNC:851 and HGNC:854 and HGNC:855 and HGNC:856 and HGNC:857 and HGNC:861 and HGNC:862 and HGNC:863 and HGNC:866) or (HGNC:13527 and HGNC:13724 and HGNC:16832 and HGNC:18303 and HGNC:851 and HGNC:854 and HGNC:855 and HGNC:856 and HGNC:857 and HGNC:861 and HGNC:863 and HGNC:864 and HGNC:865) or (HGNC:13527 and HGNC:13724 and HGNC:16832 and HGNC:18303 and HGNC:851 and HGNC:854 and HGNC:855 and HGNC:856 and HGNC:857 and HGNC:861 and HGNC:863 and HGNC:864 and HGNC:866) or (HGNC:13527 and HGNC:16832 and HGNC:18125 and HGNC:18264 and HGNC:18265 and HGNC:18266 and HGNC:18303 and HGNC:18481 and HGNC:851 and HGNC:853 and HGNC:855 and HGNC:861 and HGNC:863) or (HGNC:13527 and HGNC:16832 and HGNC:18125 and HGNC:18264 and HGNC:18265 and HGNC:18266 and HGNC:18303 and HGNC:18481 and HGNC:851 and HGNC:854 and HGNC:855 and HGNC:861 and HGNC:863) or (HGNC:13527 and HGNC:16832 and HGNC:18125 and HGNC:18264 and HGNC:18265 and HGNC:18266 and HGNC:18303 and HGNC:851 and HGNC:853 and HGNC:855 and HGNC:861 and HGNC:863 and HGNC:865) or (HGNC:13527 and HGNC:16832 and HGNC:18125 and HGNC:18264 and HGNC:18265 and HGNC:18266 and HGNC:18303 and HGNC:851 and HGNC:853 and HGNC:855 and HGNC:861 and HGNC:863 and HGNC:866) or (HGNC:13527 and HGNC:16832 and HGNC:18125 and HGNC:18264 and HGNC:18265 and HGNC:18266 and HGNC:18303 and HGNC:851 and HGNC:854 and HGNC:855 and HGNC:861 and HGNC:863 and HGNC:865) or (HGNC:13527 and HGNC:16832 and HGNC:18125 and HGNC:18264 and HGNC:18265 and HGNC:18266 and HGNC:18303 and HGNC:851 and HGNC:854 and HGNC:855 and HGNC:861 and HGNC:863 and HGNC:866) or (HGNC:13527 and HGNC:16832 and HGNC:18125 and HGNC:18264 and HGNC:18266 and HGNC:18303 and HGNC:18481 and HGNC:851 and HGNC:853 and HGNC:855 and HGNC:861 and HGNC:862 and HGNC:863) or (HGNC:13527 and HGNC:16832 and HGNC:18125 and HGNC:18264 and HGNC:18266 and HGNC:18303 and HGNC:18481 and HGNC:851 and HGNC:853 and HGNC:855 and HGNC:861 and HGNC:863 and HGNC:864) or (HGNC:13527 and HGNC:16832 and HGNC:18125 and HGNC:18264 and HGNC:18266 and HGNC:18303 and HGNC:18481 and HGNC:851 and HGNC:854 and HGNC:855 and HGNC:861 and HGNC:862 and HGNC:863) or (HGNC:13527 and HGNC:16832 and HGNC:18125 and HGNC:18264 and HGNC:18266 and HGNC:18303 and HGNC:18481 and HGNC:851 and HGNC:854 and HGNC:855 and HGNC:861 and HGNC:863 and HGNC:864) or (HGNC:13527 and HGNC:16832 and HGNC:18125 and HGNC:18264 and HGNC:18266 and HGNC:18303 and HGNC:851 and HGNC:853 and HGNC:855 and HGNC:861 and HGNC:862 and HGNC:863 and HGNC:865) or (HGNC:13527 and HGNC:16832 and HGNC:18125 and HGNC:18264 and HGNC:18266 and HGNC:18303 and HGNC:851 and HGNC:853 and HGNC:855 and HGNC:861 and HGNC:862 and HGNC:863 and HGNC:866) or (HGNC:13527 and HGNC:16832 and HGNC:18125 and HGNC:18264 and HGNC:18266 and HGNC:18303 and HGNC:851 and HGNC:853 and HGNC:855 and HGNC:861 and HGNC:863 and HGNC:864 and HGNC:865) or (HGNC:13527 and HGNC:16832 and HGNC:18125 and HGNC:18264 and HGNC:18266 and HGNC:18303 and HGNC:851 and HGNC:853 and HGNC:855 and HGNC:861 and HGNC:863 and HGNC:864 and HGNC:866) or (HGNC:13527 and HGNC:16832 and HGNC:18125 and HGNC:18264 and HGNC:18266 and HGNC:18303 and HGNC:851 and HGNC:854 and HGNC:855 and HGNC:861 and HGNC:862 and HGNC:863 and HGNC:865) or (HGNC:13527 and HGNC:16832 and HGNC:18125 and HGNC:18264 and HGNC:18266 and HGNC:18303 and HGNC:851 and HGNC:854 and HGNC:855 and HGNC:861 and HGNC:862 and HGNC:863 and HGNC:866) or (HGNC:13527 and HGNC:16832 and HGNC:18125 and HGNC:18264 and HGNC:18266 and HGNC:18303 and HGNC:851 and HGNC:854 and HGNC:855 and HGNC:861 and HGNC:863 and HGNC:864 and HGNC:865) or (HGNC:13527 and HGNC:16832 and HGNC:18125 and HGNC:18264 and HGNC:18266 and HGNC:18303 and HGNC:851 and HGNC:854 and HGNC:855 and HGNC:861 and HGNC:863 and HGNC:864 and HGNC:866) or (HGNC:13527 and HGNC:16832 and HGNC:18125 and HGNC:18265 and HGNC:18266 and HGNC:18303 and HGNC:18481 and HGNC:851 and HGNC:853 and HGNC:855 and HGNC:856 and HGNC:861 and HGNC:863) or (HGNC:13527 and HGNC:16832 and HGNC:18125 and HGNC:18265 and HGNC:18266 and HGNC:18303 and HGNC:18481 and HGNC:851 and HGNC:854 and HGNC:855 and HGNC:856 and HGNC:861 and HGNC:863) or (HGNC:13527 and HGNC:16832 and HGNC:18125 and HGNC:18265 and HGNC:18266 and HGNC:18303 and HGNC:851 and HGNC:853 and HGNC:855 and HGNC:856 and HGNC:861 and HGNC:863 and HGNC:865) or (HGNC:13527 and HGNC:16832 and HGNC:18125 and HGNC:18265 and HGNC:18266 and HGNC:18303 and HGNC:851 and HGNC:853 and HGNC:855 and HGNC:856 and HGNC:861 and HGNC:863 and HGNC:866) or (HGNC:13527 and HGNC:16832 and HGNC:18125 and HGNC:18265 and HGNC:18266 and HGNC:18303 and HGNC:851 and HGNC:854 and HGNC:855 and HGNC:856 and HGNC:861 and HGNC:863 and HGNC:865) or (HGNC:13527 and HGNC:16832 and HGNC:18125 and HGNC:18265 and HGNC:18266 and HGNC:18303 and HGNC:851 and HGNC:854 and HGNC:855 and HGNC:856 and HGNC:861 and HGNC:863 and HGNC:866) or (HGNC:13527 and HGNC:16832 and HGNC:18125 and HGNC:18266 and HGNC:18303 and HGNC:18481 and HGNC:851 and HGNC:853 and HGNC:855 and HGNC:856 and HGNC:861 and HGNC:862 and HGNC:863) or (HGNC:13527 and HGNC:16832 and HGNC:18125 and HGNC:18266 and HGNC:18303 and HGNC:18481 and HGNC:851 and HGNC:853 and HGNC:855 and HGNC:856 and HGNC:861 and HGNC:863 and HGNC:864) or (HGNC:13527 and HGNC:16832 and HGNC:18125 and HGNC:18266 and HGNC:18303 and HGNC:18481 and HGNC:851 and HGNC:854 and HGNC:855 and HGNC:856 and HGNC:861 and HGNC:862 and HGNC:863) or (HGNC:13527 and HGNC:16832 and HGNC:18125 and HGNC:18266 and HGNC:18303 and HGNC:18481 and HGNC:851 and HGNC:854 and HGNC:855 and HGNC:856 and HGNC:861 and HGNC:863 and HGNC:864) or (HGNC:13527 and HGNC:16832 and HGNC:18125 and HGNC:18266 and HGNC:18303 and HGNC:851 and HGNC:853 and HGNC:855 and HGNC:856 and HGNC:861 and HGNC:862 and HGNC:863 and HGNC:865) or (HGNC:13527 and HGNC:16832 and HGNC:18125 and HGNC:18266 and HGNC:18303 and HGNC:851 and HGNC:853 and HGNC:855 and HGNC:856 and HGNC:861 and HGNC:862 and HGNC:863 and HGNC:866) or (HGNC:13527 and HGNC:16832 and HGNC:18125 and HGNC:18266 and HGNC:18303 and HGNC:851 and HGNC:853 and HGNC:855 and HGNC:856 and HGNC:861 and HGNC:863 and HGNC:864 and HGNC:865) or (HGNC:13527 and HGNC:16832 and HGNC:18125 and HGNC:18266 and HGNC:18303 and HGNC:851 and HGNC:853 and HGNC:855 and HGNC:856 and HGNC:861 and HGNC:863 and HGNC:864 and HGNC:866) or (HGNC:13527 and HGNC:16832 and HGNC:18125 and HGNC:18266 and HGNC:18303 and HGNC:851 and HGNC:854 and HGNC:855 and HGNC:856 and HGNC:861 and HGNC:862 and HGNC:863 and HGNC:865) or (HGNC:13527 and HGNC:16832 and HGNC:18125 and HGNC:18266 and HGNC:18303 and HGNC:851 and HGNC:854 and HGNC:855 and HGNC:856 and HGNC:861 and HGNC:862 and HGNC:863 and HGNC:866) or (HGNC:13527 and HGNC:16832 and HGNC:18125 and HGNC:18266 and HGNC:18303 and HGNC:851 and HGNC:854 and HGNC:855 and HGNC:856 and HGNC:861 and HGNC:863 and HGNC:864 and HGNC:865) or (HGNC:13527 and HGNC:16832 and HGNC:18125 and HGNC:18266 and HGNC:18303 and HGNC:851 and HGNC:854 and HGNC:855 and HGNC:856 and HGNC:861 and HGNC:863 and HGNC:864 and HGNC:866) or (HGNC:13527 and HGNC:16832 and HGNC:18264 and HGNC:18265 and HGNC:18266 and HGNC:18303 and HGNC:18481 and HGNC:851 and HGNC:853 and HGNC:855 and HGNC:857 and HGNC:861 and HGNC:863) or (HGNC:13527 and HGNC:16832 and HGNC:18264 and HGNC:18265 and HGNC:18266 and HGNC:18303 and HGNC:18481 and HGNC:851 and HGNC:854 and HGNC:855 and HGNC:857 and HGNC:861 and HGNC:863) or (HGNC:13527 and HGNC:16832 and HGNC:18264 and HGNC:18265 and HGNC:18266 and HGNC:18303 and HGNC:851 and HGNC:853 and HGNC:855 and HGNC:857 and HGNC:861 and HGNC:863 and HGNC:865) or (HGNC:13527 and HGNC:16832 and HGNC:18264 and HGNC:18265 and HGNC:18266 and HGNC:18303 and HGNC:851 and HGNC:853 and HGNC:855 and HGNC:857 and HGNC:861 and HGNC:863 and HGNC:866) or (HGNC:13527 and HGNC:16832 and HGNC:18264 and HGNC:18265 and HGNC:18266 and HGNC:18303 and HGNC:851 and HGNC:854 and HGNC:855 and HGNC:857 and HGNC:861 and HGNC:863 and HGNC:865) or (HGNC:13527 and HGNC:16832 and HGNC:18264 and HGNC:18265 and HGNC:18266 and HGNC:18303 and HGNC:851 and HGNC:854 and HGNC:855 and HGNC:857 and HGNC:861 and HGNC:863 and HGNC:866) or (HGNC:13527 and HGNC:16832 and HGNC:18264 and HGNC:18266 and HGNC:18303 and HGNC:18481 and HGNC:851 and HGNC:853 and HGNC:855 and HGNC:857 and HGNC:861 and HGNC:862 and HGNC:863) or (HGNC:13527 and HGNC:16832 and HGNC:18264 and HGNC:18266 and HGNC:18303 and HGNC:18481 and HGNC:851 and HGNC:853 and HGNC:855 and